SRR9205914.asm1 (Gibbons-Lab/2021_microbiome_course_data): Valine, leucine and isoleucine degradation
Organism: an organism or community that the file does not name
6 reactions and 3 genes.
The model file names no subsystems; reactions are grouped by the subsystem or pathway that their identifiers have in BiGG, VMH, KEGG or MetaCyc, so a group may be only a fragment of its pathway.

- Trans-2-Methylbut-2-enoyl-CoA + H2O → (S)-3-Hydroxy-2-methylbutyryl-CoA in the cytosol. 2 Methylprop 2 enoyl CoA  2 Methylbut 2 enoyl CoA (EC 4.2.1.17), no gene assigned.
- (S)-3-Hydroxy-2-methylbutyryl-CoA + NAD+ ⇌ 2-Methyl-3-acetoacetyl-CoA + H+ + NADH in the cytosol. 3 hydroxyacyl CoA dehydrogenase  2 Methylacetoacetyl CoA (EC 1.1.1.178, 1.1.1.35), encoded by k141_46_57.
- 2-Methyl-3-acetoacetyl-CoA + CoA → Acetyl-CoA + Propanoyl-CoA in the cytosol. 2-Methylacetyl-CoA thiolase (EC 2.3.1.16, 2.3.1.9), no gene assigned.
- 4-Methyl-2-oxopentanoate + CoA + NAD+ ⇌ CO2 + Isovaleryl-CoA + NADH in the cytosol. 2-oxoisovalerate dehydrogenase (acylating; 4-methyl-2-oxopentaoate) (EC 1.2.1.25), encoded by k141_12_1 or k141_65_171.
- 3-Methyl-2-oxobutanoate + CoA + NAD+ → CO2 + Isobutyryl-CoA + NADH in the cytosol. 2-oxoisovalerate dehydrogenase (acylating; 3-methyl-2-oxobutanoate) (EC 1.2.1.25), encoded by k141_12_1 or k141_65_171.
- (S)-3-Methyl-2-oxopentanoate + CoA + NAD+ → 2-Methylbutanoyl-CoA + CO2 + NADH in the cytosol. 2-oxoisovalerate dehydrogenase (acylating; 3-methyl-2-oxopentanoate) (EC 1.2.1.25), encoded by k141_12_1 or k141_65_171.

Genes: k141_46_57, k141_12_1, k141_65_171